# Microbial metabolism in diverse environments - Thermomonospora curvata (part 2 of 2)
KEGG pathway tcu01120
Organism: Thermomonospora curvata (Prokaryotes > Bacteria > Actinomycetota > Thermomonospora)
Projected from a reference pathway through KEGG orthologs, so not all of it need apply to this organism.

Further reactions
4-Aminobutanoate <=> Succinate semialdehyde. 4-Aminobutanoate + 2-Oxoglutarate <=> Succinate semialdehyde + L-Glutamate (R01648, EC 2.6.1.19). Catalysed by 4-aminobutyrate aminotransferase: Tcur_3380.
L-Glutamate <=> L-Glutamyl-tRNA(Glu). tRNA(Glu) + L-Glutamate + ATP <=> L-Glutamyl-tRNA(Glu) + Diphosphate + AMP (R05578, EC 6.1.1.17). Catalysed by glutamyl-tRNA synthetase: Tcur_2647.
L-Glutamyl-tRNA(Glu) <=> (S)-4-Amino-5-oxopentanoate. L-Glutamyl-tRNA(Glu) + NADPH + H+ <=> (S)-4-Amino-5-oxopentanoate + tRNA(Glu) + NADP+ (R04109, EC 1.2.1.70). Catalysed by glutamyl-tRNA reductase: Tcur_4440.
(S)-4-Amino-5-oxopentanoate <=> 5-Aminolevulinate. 5-Aminolevulinate <=> (S)-4-Amino-5-oxopentanoate (R02272, EC 5.4.3.8). Catalysed by glutamate-1-semialdehyde 2,1-aminomutase: Tcur_4434.
5-Aminolevulinate <=> Porphobilinogen. 2 5-Aminolevulinate <=> Porphobilinogen + 2 H2O (R00036, EC 4.2.1.24). Catalysed by porphobilinogen synthase: Tcur_4437.
Porphobilinogen <=> Hydroxymethylbilane. 4 Porphobilinogen + H2O <=> Hydroxymethylbilane + 4 Ammonia (R00084, EC 2.5.1.61). Catalysed by hydroxymethylbilane synthase: Tcur_4439.
Hydroxymethylbilane <=> Uroporphyrinogen III. Hydroxymethylbilane <=> Uroporphyrinogen III + H2O (R03165, EC 4.2.1.75). Catalysed by uroporphyrinogen-III synthase: Tcur_2410; uroporphyrinogen III methyltransferase / synthase: Tcur_4438.
Uroporphyrinogen III <=> Precorrin 2. 2 S-Adenosyl-L-methionine + Uroporphyrinogen III <=> 2 S-Adenosyl-L-homocysteine + Precorrin 2 (R03194, EC 2.1.1.107). Catalysed by uroporphyrin-III C-methyltransferase / precorrin-2 dehydrogenase / sirohydrochlorin ferrochelatase: Tcur_1323; uroporphyrinogen III methyltransferase / synthase: Tcur_4438.
Precorrin 2 <=> Sirohydrochlorin. Precorrin 2 + NAD+ <=> Sirohydrochlorin + NADH + H+ (R03947, EC 1.3.1.76). Catalysed by uroporphyrin-III C-methyltransferase / precorrin-2 dehydrogenase / sirohydrochlorin ferrochelatase: Tcur_1323.
Isocitrate <=> Glyoxylate. Isocitrate <=> Succinate + Glyoxylate (R00479, EC 4.1.3.1). Catalysed by isocitrate/methylisocitrate lyase: Tcur_2490.
3-Phospho-D-glycerate <=> 3-Phosphonooxypyruvate. 3-Phospho-D-glycerate + NAD+ <=> 3-Phosphonooxypyruvate + NADH + H+ (R01513, EC 1.1.1.95). Catalysed by D-3-phosphoglycerate dehydrogenase / 2-oxoglutarate reductase: Tcur_3546.
D-Fructose 6-phosphate <=> D-Erythrose 4-phosphate. D-Fructose 6-phosphate + Orthophosphate <=> Acetyl phosphate + D-Erythrose 4-phosphate + H2O (R00761, EC 4.1.2.22). Catalysed by xylulose-5-phosphate/fructose-6-phosphate phosphoketolase: Tcur_1271.
D-Fructose 6-phosphate <=> D-Fructose 1,6-bisphosphate. Diphosphate + D-Fructose 6-phosphate <=> Orthophosphate + D-Fructose 1,6-bisphosphate (R00764, EC 2.7.1.90). Catalysed by ATP-dependent phosphofructokinase / diphosphate-dependent phosphofructokinase: Tcur_3043.
D-Ribose 5-phosphate <=> 5-Phospho-alpha-D-ribose 1-diphosphate. ATP + D-Ribose 5-phosphate <=> AMP + 5-Phospho-alpha-D-ribose 1-diphosphate (R01049, EC 2.7.6.1). Catalysed by ribose-phosphate pyrophosphokinase: Tcur_0998.
Hydrogen sulfide + O-Acetyl-L-serine <=> Acetate + L-Cysteine. O-Acetyl-L-serine + Hydrogen sulfide <=> L-Cysteine + Acetate (R00897, EC 2.5.1.47). Catalysed by cysteine synthase: Tcur_4925.
L-Serine <=> 5,10-Methylenetetrahydromethanopterin. L-Serine + 5,6,7,8-Tetrahydromethanopterin <=> 5,10-Methylenetetrahydromethanopterin + Glycine + H2O (R09099, EC 2.1.2.1). Catalysed by glycine hydroxymethyltransferase: Tcur_3351, Tcur_3847.
2-Phospho-D-glycerate <=> 3-Phospho-D-glycerate (R01518, EC 5.4.2.11). Catalysed by 2,3-bisphosphoglycerate-dependent phosphoglycerate mutase: Tcur_0697.
alpha-D-Glucose 6-phosphate <=> beta-D-Fructose 6-phosphate (R02740, EC 5.3.1.9). Catalysed by glucose-6-phosphate isomerase: Tcur_2212; glucose/mannose-6-phosphate isomerase: Tcur_4061.
Homogentisate <=> 4-Maleylacetoacetate. Homogentisate + Oxygen <=> 4-Maleylacetoacetate (R02519, EC 1.13.11.5). Catalysed by homogentisate 1,2-dioxygenase: Tcur_0709, Tcur_0957.
3,4-Dihydroxybenzoate <=> 3-Carboxy-cis,cis-muconate. 3,4-Dihydroxybenzoate + Oxygen <=> 3-Carboxy-cis,cis-muconate (R01631, EC 1.13.11.3). Catalysed by protocatechuate 3,4-dioxygenase, alpha subunit: Tcur_3346; protocatechuate 3,4-dioxygenase, beta subunit: Tcur_3345.
4-Hydroxybenzoate <=> 3,4-Dihydroxybenzoate. 4-Hydroxybenzoate + Oxygen + NADPH + H+ <=> 3,4-Dihydroxybenzoate + NADP+ + H2O (R01298, EC 1.14.13.2). Catalysed by p-hydroxybenzoate 3-monooxygenase: Tcur_2458.
2,3-Dihydroxytoluene <=> 2-Hydroxy-6-keto-2,4-heptadienoate. 2,3-Dihydroxytoluene + Oxygen <=> 2-Hydroxy-6-keto-2,4-heptadienoate (R04089, EC 1.13.11.2). Catalysed by catechol 2,3-dioxygenase: Tcur_0529.
Toluene <=> o-Cresol. Toluene + Oxygen + NADH + H+ <=> o-Cresol + NAD+ + H2O (R03560, EC 1.14.13.243). Catalysed by phenol/toluene 2-monooxygenase (NADH) P3/A3: Tcur_0526; phenol/toluene 2-monooxygenase (NADH) P1/A1: Tcur_0524; phenol/toluene 2-monooxygenase (NADH) P2/A2: Tcur_0525; phenol/toluene 2-monooxygenase (NADH) P4/A4: Tcur_0527; phenol/toluene 2-monooxygenase (NADH) P5/A5: Tcur_0530.
o-Cresol <=> 2,3-Dihydroxytoluene. o-Cresol + Oxygen + NADH + H+ <=> 2,3-Dihydroxytoluene + NAD+ + H2O (R03608, EC 1.14.13.243). Catalysed by phenol/toluene 2-monooxygenase (NADH) P3/A3: Tcur_0526; phenol/toluene 2-monooxygenase (NADH) P1/A1: Tcur_0524; phenol/toluene 2-monooxygenase (NADH) P2/A2: Tcur_0525; phenol/toluene 2-monooxygenase (NADH) P4/A4: Tcur_0527; phenol/toluene 2-monooxygenase (NADH) P5/A5: Tcur_0530.
D-Gluconic acid <=> 6-Phospho-D-gluconate. ATP + D-Gluconic acid <=> ADP + 6-Phospho-D-gluconate (R01737, EC 2.7.1.12). Catalysed by gluconokinase: Tcur_3878.
L-Aspartate 4-semialdehyde <=> (2S,4S)-4-Hydroxy-2,3,4,5-tetrahydrodipicolinate. L-Aspartate 4-semialdehyde + Pyruvate <=> (2S,4S)-4-Hydroxy-2,3,4,5-tetrahydrodipicolinate + H2O (R10147, EC 4.3.3.7). Catalysed by 4-hydroxy-tetrahydrodipicolinate synthase: Tcur_3310.
3-Oxopimeloyl-CoA <=> Glutaryl-CoA. 3-Oxopimeloyl-CoA + CoA <=> Glutaryl-CoA + Acetyl-CoA (R05586, EC 2.3.1.16). Catalysed by acetyl-CoA acyltransferase: Tcur_0842, Tcur_3474, Tcur_3495, Tcur_3654, Tcur_1760.
5-Hydroxyisourate <=> 5-Hydroxy-2-oxo-4-ureido-2,5-dihydro-1H-imidazole-5-carboxylate. 5-Hydroxyisourate + H2O <=> 5-Hydroxy-2-oxo-4-ureido-2,5-dihydro-1H-imidazole-5-carboxylate (R06601, EC 3.5.2.17). Catalysed by 5-hydroxyisourate hydrolase: Tcur_3128.
Urea <=> HCO3- + Ammonia. Urea + 2 H2O <=> HCO3- + 2 Ammonia (R13420, EC 3.5.1.5). Catalysed by urease subunit alpha: Tcur_2065, Tcur_3204; urease subunit beta: Tcur_2066, Tcur_3203; urease subunit gamma: Tcur_2068, Tcur_3202.
Ammonia <=> L-Glutamine. ATP + L-Glutamate + Ammonia <=> ADP + Orthophosphate + L-Glutamine (R00253, EC 6.3.1.2). Catalysed by glutamine synthetase: Tcur_3102, Tcur_3106.
Acrylic acid <=> Acrylamide. Acrylic acid + Ammonia <=> Acrylamide + H2O (R05551, EC 3.5.1.4). Catalysed by amidase: Tcur_0618, Tcur_1346, Tcur_1781, Tcur_3358.
3'-Phosphoadenylyl sulfate <=> Adenylyl sulfate. 3'-Phosphoadenylyl sulfate + H2O <=> Adenylyl sulfate + Orthophosphate (R00508, EC 3.1.3.7). Catalysed by 3'(2'), 5'-bisphosphate nucleotidase: Tcur_1002; bifunctional oligoribonuclease and PAP phosphatase NrnA: Tcur_3328.
O-Succinyl-L-homoserine + Hydrogen sulfide <=> L-Homocysteine + Succinate (R01288, EC 2.5.1.48). Catalysed by cystathionine gamma-synthase: Tcur_1050.
Hydrogen sulfide <=> Sulfite. Sulfite + 3 NADH + 3 H+ <=> Hydrogen sulfide + 3 NAD+ + 3 H2O (R10146). Catalysed by anaerobic sulfite reductase subunit B: Tcur_1958.
Methanethiol <=> Hydrogen sulfide. Methanethiol + Oxygen + H2O <=> Hydrogen sulfide + Formaldehyde + Hydrogen peroxide (R01851, EC 1.8.3.4). Catalysed by methanethiol oxidase: Tcur_2982.
Thiosulfate <=> Sulfite. Thiosulfate + Cyanide ion <=> Sulfite + Thiocyanate (R01931, EC 2.8.1.1). Catalysed by thiosulfate/3-mercaptopyruvate sulfurtransferase: Tcur_0602, Tcur_1631.
D-Glucose 1-phosphate <=> UDP-glucose. UTP + D-Glucose 1-phosphate <=> Diphosphate + UDP-glucose (R00289, EC 2.7.7.9). Catalysed by UTP--glucose-1-phosphate uridylyltransferase: Tcur_0911.
UDP-glucose <=> UDP-glucuronate. UDP-glucose + H2O + 2 NAD+ <=> UDP-glucuronate + 2 NADH + 2 H+ (R00286, EC 1.1.1.22). Catalysed by UDPglucose 6-dehydrogenase: Tcur_2901.
O-Phospho-L-serine <=> L-Serine. O-Phospho-L-serine + H2O <=> L-Serine + Orthophosphate (R00582, EC 3.1.3.3). Catalysed by phosphoserine phosphatase: Tcur_4820.
Ethanol <=> Acetaldehyde. Ethanol + NAD+ <=> Acetaldehyde + NADH + H+ (R00754, EC 1.1.1.1). Catalysed by alcohol dehydrogenase, propanol-preferring: Tcur_2022, Tcur_2810.
D-Fructose 1-phosphate <=> Glycerone phosphate. D-Fructose 1-phosphate <=> Glycerone phosphate + D-Glyceraldehyde (R02568, EC 4.1.2.13). Catalysed by fructose-bisphosphate aldolase, class II: Tcur_0207.
alpha-D-Glucose <=> beta-D-Glucose (R01602, EC 5.1.3.3). Catalysed by aldose 1-epimerase: Tcur_2973.
beta-D-Glucose <=> beta-D-Glucose 6-phosphate. ATP + beta-D-Glucose <=> ADP + beta-D-Glucose 6-phosphate (R01600, EC 2.7.1.2). Catalysed by glucokinase: Tcur_1743; glucokinase: Tcur_1056, Tcur_3047.
alpha-D-Glucose <=> alpha-D-Glucose 6-phosphate. ATP + alpha-D-Glucose <=> ADP + alpha-D-Glucose 6-phosphate (R01786, EC 2.7.1.2). Catalysed by glucokinase: Tcur_1743; glucokinase: Tcur_1056, Tcur_3047.
D-Glucose 1-phosphate <=> alpha-D-Glucose 6-phosphate (R00959, EC 5.4.2.2). Catalysed by phosphoglucomutase: Tcur_1724.
Butanal <=> Butanoyl-CoA. Butanal + CoA + NAD+ <=> Butanoyl-CoA + NADH + H+ (R01172, EC 1.2.1.10). Catalysed by acetaldehyde dehydrogenase: Tcur_0535, Tcur_3471.
Butanoyl-CoA <=> Crotonoyl-CoA. Butanoyl-CoA + NADP+ <=> Crotonoyl-CoA + NADPH + H+ (R09738, EC 1.3.1.86). Catalysed by crotonyl-CoA reductase: Tcur_4755.
Benzoyl phosphate <=> Benzoate. Benzoyl phosphate + H2O <=> Benzoate + Orthophosphate (R01421, EC 3.6.1.7). Catalysed by acylphosphatase: Tcur_3431.
Cholesterol <=> Cholest-4-en-3-one. Cholesterol + Oxygen <=> Cholest-4-en-3-one + Hydrogen peroxide (R01459, EC 1.1.3.6). Catalysed by cholesterol oxidase: Tcur_1996, Tcur_4248.
Cholest-4-en-3-one <=> Delta4-Dafachronic acid. Cholest-4-en-3-one + 6 Reduced ferredoxin + 6 H+ + 3 Oxygen <=> Delta4-Dafachronic acid + 6 Oxidized ferredoxin + 4 H2O (R11357, EC 1.14.15.29). Catalysed by cholest-4-en-3-one 26-monooxygenase: Tcur_3656.
Delta4-Dafachronic acid <=> (25S)-3-Oxocholest-4-en-26-oyl-CoA. ATP + Delta4-Dafachronic acid + CoA <=> AMP + Diphosphate + (25S)-3-Oxocholest-4-en-26-oyl-CoA (R10770, EC 6.2.1.42). Catalysed by 3-oxocholest-4-en-26-oate---CoA ligase: Tcur_0691, Tcur_3496, Tcur_3980, Tcur_4748.
(25S)-3-Oxocholest-4-en-26-oyl-CoA <=> 3-Oxocholest-4,24-dien-26-oyl-CoA. (25S)-3-Oxocholest-4-en-26-oyl-CoA + Acceptor <=> 3-Oxocholest-4,24-dien-26-oyl-CoA + Reduced acceptor (R13463, EC 1.3.99.-). Catalysed by 3-oxocholest-4-en-26-oyl-CoA dehydrogenase alpha subunit: Tcur_3483; 3-oxocholest-4-en-26-oyl-CoA dehydrogenase beta subunit: Tcur_3481.
Cholest-4-en-3-one <=> (25R)-3-Oxocholest-4-en-26-oate. Cholest-4-en-3-one + 6 Reduced [2Fe-2S] ferredoxin + 3 Oxygen <=> (25R)-3-Oxocholest-4-en-26-oate + 6 Oxidized [2Fe-2S] ferredoxin + 4 H2O (R11361, EC 1.14.15.28). Catalysed by cholest-4-en-3-one 26-monooxygenase: Tcur_2583.
(25R)-3-Oxocholest-4-en-26-oate <=> (25R)-3-Oxocholest-4-en-26-oyl-CoA. (25R)-3-Oxocholest-4-en-26-oate + ATP + CoA <=> (25R)-3-Oxocholest-4-en-26-oyl-CoA + AMP + Diphosphate (R13461, EC 6.2.1.42). Catalysed by 3-oxocholest-4-en-26-oate---CoA ligase: Tcur_0691, Tcur_3496, Tcur_3980, Tcur_4748.
Pyridoxine <=> Pyridoxal. Pyridoxine + NADP+ <=> Pyridoxal + NADPH + H+ (R01708, EC 1.1.1.65). Catalysed by pyridoxine 4-dehydrogenase: Tcur_0033, Tcur_2727, Tcur_3447.
Pyridoxamine <=> Pyridoxal. Pyridoxamine + H2O + Oxygen <=> Pyridoxal + Ammonia + Hydrogen peroxide (R01710, EC 1.4.3.5). Catalysed by pyridoxamine 5'-phosphate oxidase: Tcur_0835.
Pyridoxine <=> Pyridoxal. Pyridoxine + Oxygen <=> Pyridoxal + Hydrogen peroxide (R01711, EC 1.4.3.5). Catalysed by pyridoxamine 5'-phosphate oxidase: Tcur_0835.
L-Homoserine <=> O-Phospho-L-homoserine. ATP + L-Homoserine <=> ADP + O-Phospho-L-homoserine (R01771, EC 2.7.1.39). Catalysed by homoserine kinase: Tcur_3936.
O-Phospho-L-homoserine <=> L-Threonine. O-Phospho-L-homoserine + H2O <=> L-Threonine + Orthophosphate (R01466, EC 4.2.3.1). Catalysed by threonine synthase: Tcur_0801, Tcur_3938.
L-Threonine <=> Glycine. L-Threonine <=> Glycine + Acetaldehyde (R00751, EC 4.1.2.48). Catalysed by threonine aldolase: Tcur_1982.
L-Homoserine <=> L-Aspartate 4-semialdehyde. L-Homoserine + NAD+ <=> L-Aspartate 4-semialdehyde + NADH + H+ (R01773, EC 1.1.1.3). Catalysed by homoserine dehydrogenase: Tcur_3939.
L-Homoserine <=> L-Aspartate 4-semialdehyde. L-Homoserine + NADP+ <=> L-Aspartate 4-semialdehyde + NADPH + H+ (R01775, EC 1.1.1.3). Catalysed by homoserine dehydrogenase: Tcur_3939.
L-Homoserine <=> O-Succinyl-L-homoserine. Succinyl-CoA + L-Homoserine <=> CoA + O-Succinyl-L-homoserine (R01777, EC 2.3.1.46). Catalysed by homoserine O-acetyltransferase/O-succinyltransferase: Tcur_1457.
Androstenedione <=> Androsta-1,4-diene-3,17-dione. Androstenedione + Acceptor <=> Androsta-1,4-diene-3,17-dione + Reduced acceptor (R09884, EC 1.3.99.4). Catalysed by 3-oxosteroid 1-dehydrogenase: Tcur_0768, Tcur_3501, Tcur_3521.
Androsta-1,4-diene-3,17-dione <=> 9alpha-Hydroxyandrosta-1,4-diene-3,17-dione. Androsta-1,4-diene-3,17-dione + 2 Reduced ferredoxin + 2 H+ + Oxygen <=> 9alpha-Hydroxyandrosta-1,4-diene-3,17-dione + 2 Oxidized ferredoxin + H2O (R09860, EC 1.14.15.30). Catalysed by 3-ketosteroid 9alpha-monooxygenase subunit A: Tcur_3509; 3-ketosteroid 9alpha-monooxygenase subunit B: Tcur_3520.
3-Hydroxy-9,10-secoandrosta-1,3,5(10)-triene-9,17-dione <=> 3,4-Dihydroxy-9,10-secoandrosta-1,3,5(10)-triene-9,17-dione. 3-Hydroxy-9,10-secoandrosta-1,3,5(10)-triene-9,17-dione + Reduced FMN + Oxygen <=> 3,4-Dihydroxy-9,10-secoandrosta-1,3,5(10)-triene-9,17-dione + FMN + H2O (R09819, EC 1.14.14.12). Catalysed by 3-hydroxy-9,10-secoandrosta-1,3,5(10)-triene-9,17-dione monooxygenase: Tcur_3508, Tcur_3519.
3,4-Dihydroxy-9,10-secoandrosta-1,3,5(10)-triene-9,17-dione <=> 3-Hydroxy-5,9,17-trioxo-4,5:9,10-disecoandrosta-1(10),2-dien-4-oate. 3,4-Dihydroxy-9,10-secoandrosta-1,3,5(10)-triene-9,17-dione + Oxygen <=> 3-Hydroxy-5,9,17-trioxo-4,5:9,10-disecoandrosta-1(10),2-dien-4-oate (R04597, EC 1.13.11.25). Catalysed by 3,4-dihydroxy-9,10-secoandrosta-1,3,5(10)-triene-9,17-dione 4,5-dioxygenase: Tcur_3516.
3-[(3aS,4S,7aS)-7a-Methyl-1,5-dioxo-octahydro-1H-inden-4-yl]propanoate <=> 3-[(3aS,4S,7aS)-7a-Methyl-1,5-dioxo-octahydro-1H-inden-4-yl]propanoyl-CoA. ATP + 3-[(3aS,4S,7aS)-7a-Methyl-1,5-dioxo-octahydro-1H-inden-4-yl]propanoate + CoA <=> AMP + Diphosphate + 3-[(3aS,4S,7aS)-7a-Methyl-1,5-dioxo-octahydro-1H-inden-4-yl]propanoyl-CoA (R10769, EC 6.2.1.41). Catalysed by HIP---CoA ligase: Tcur_3475.
3-[(3aS,4S,7aS)-7a-Methyl-1,5-dioxo-octahydro-1H-inden-4-yl]propanoyl-CoA <=> 3-[(3aS,4S,5R,7aS)-5-Hydroxy-7a-methyl-1-oxooctahydro-1H-inden-4-yl]propanoyl-CoA (R13475, EC 1.1.-.-). Catalysed by hydroxylacyl dehydrogenase: Tcur_4615.
Pectate <=> 4-(4-Deoxy-alpha-D-gluc-4-enuronosyl)-D-galacturonate. Pectate <=> 4-(4-Deoxy-alpha-D-gluc-4-enuronosyl)-D-galacturonate + Pectate (R02361, EC 4.2.2.2). Catalysed by pectate lyase: Tcur_2436.
D-Mannonate <=> D-Fructuronate. D-Mannonate + NAD+ <=> D-Fructuronate + NADH + H+ (R02454, EC 1.1.1.57). Catalysed by fructuronate reductase: Tcur_4796.
(4R,7R)-4-Isopropenyl-7-methyl-2-oxo-oxepanone <=> (3R)-6-Hydroxy-3-isopropenyl-heptanoate. (4R,7R)-4-Isopropenyl-7-methyl-2-oxo-oxepanone + H2O <=> (3R)-6-Hydroxy-3-isopropenyl-heptanoate (R06390, EC 3.1.1.83). Catalysed by epsilon-lactone hydrolase: Tcur_1094, Tcur_2742, Tcur_4453.
epsilon-Caprolactone <=> 6-Hydroxyhexanoic acid. epsilon-Caprolactone + H2O <=> 6-Hydroxyhexanoic acid (R03751, EC 3.1.1.83). Catalysed by epsilon-lactone hydrolase: Tcur_1094, Tcur_2742, Tcur_4453.
N-Succinyl-LL-2,6-diaminoheptanedioate <=> LL-2,6-Diaminoheptanedioate. N-Succinyl-LL-2,6-diaminoheptanedioate + H2O <=> Succinate + LL-2,6-Diaminoheptanedioate (R02734, EC 3.5.1.18). Catalysed by succinyl-diaminopimelate desuccinylase: Tcur_1172.
LL-2,6-Diaminoheptanedioate <=> meso-2,6-Diaminoheptanedioate (R02735, EC 5.1.1.7). Catalysed by diaminopimelate epimerase: Tcur_3281.
meso-2,6-Diaminoheptanedioate <=> L-Lysine. meso-2,6-Diaminoheptanedioate <=> L-Lysine + CO2 (R00451, EC 4.1.1.20). Catalysed by diaminopimelate decarboxylase: Tcur_3940, Tcur_4867.
Oxamate + Carbamoyl phosphate <=> Oxalureate. Carbamoyl phosphate + Oxamate <=> Orthophosphate + Oxalureate (R02937, EC 2.1.3.5). Catalysed by oxamate carbamoyltransferase subunit AllF: Tcur_2971.
L-Fuculose 1-phosphate <=> (S)-Lactaldehyde + Glycerone phosphate. L-Fuculose 1-phosphate <=> Glycerone phosphate + (S)-Lactaldehyde (R02262, EC 4.1.2.17). Catalysed by L-fuculose-phosphate aldolase: Tcur_1876.
2-Carboxy-2,5-dihydro-5-oxofuran-2-acetate <=> 3-Carboxy-cis,cis-muconate (R03307, EC 5.5.1.2). Catalysed by 3-carboxy-cis,cis-muconate cycloisomerase: Tcur_2457.
2-Carboxy-2,5-dihydro-5-oxofuran-2-acetate <=> 2-Oxo-2,3-dihydrofuran-5-acetate. 2-Carboxy-2,5-dihydro-5-oxofuran-2-acetate <=> 2-Oxo-2,3-dihydrofuran-5-acetate + CO2 (R03470, EC 4.1.1.44). Catalysed by 3-oxoadipate enol-lactonase / 4-carboxymuconolactone decarboxylase: Tcur_3347.
D-Allose 6-phosphate <=> D-Allulose 6-phosphate (R09030, EC 5.3.1.6). Catalysed by ribose 5-phosphate isomerase B: Tcur_1356.
3-Hydroxy-3-(4-methylpent-3-en-1-yl)glutaryl-CoA <=> 7-Methyl-3-oxo-6-octenoyl-CoA. 3-Hydroxy-3-(4-methylpent-3-en-1-yl)glutaryl-CoA <=> 7-Methyl-3-oxo-6-octenoyl-CoA + Acetate (R08090, EC 4.1.3.4). Catalysed by hydroxymethylglutaryl-CoA lyase: Tcur_0961, Tcur_1975.
7-Methyl-3-oxo-6-octenoyl-CoA <=> 5-Methylhex-4-enoyl-CoA + Acetyl-CoA. 7-Methyl-3-oxo-6-octenoyl-CoA + CoA <=> 5-Methylhex-4-enoyl-CoA + Acetyl-CoA (R08091, EC 2.3.1.16). Catalysed by acetyl-CoA acyltransferase: Tcur_0842, Tcur_3474, Tcur_3495, Tcur_3654, Tcur_1760.
(2E)-5-Methylhexa-2,4-dienoyl-CoA <=> 3-Hydroxy-5-methylhex-4-enoyl-CoA. (2E)-5-Methylhexa-2,4-dienoyl-CoA + H2O <=> 3-Hydroxy-5-methylhex-4-enoyl-CoA (R08093, EC 4.2.1.17). Catalysed by enoyl-CoA hydratase: Tcur_2497.
5-Methyl-3-oxo-4-hexenoyl-CoA <=> 3-Methylcrotonyl-CoA. 5-Methyl-3-oxo-4-hexenoyl-CoA + CoA <=> 3-Methylcrotonyl-CoA + Acetyl-CoA (R08095, EC 2.3.1.16). Catalysed by acetyl-CoA acyltransferase: Tcur_0842, Tcur_3474, Tcur_3495, Tcur_3654, Tcur_1760.
O-Phospho-L-serine <=> 3-Phosphonooxypyruvate. O-Phospho-L-serine + 2-Oxoglutarate <=> 3-Phosphonooxypyruvate + L-Glutamate (R04173, EC 2.6.1.52). Catalysed by phosphoserine aminotransferase: Tcur_0832.
2,3,4,5-Tetrahydrodipicolinate <=> (2S,4S)-4-Hydroxy-2,3,4,5-tetrahydrodipicolinate. 2,3,4,5-Tetrahydrodipicolinate + NAD+ + H2O <=> (2S,4S)-4-Hydroxy-2,3,4,5-tetrahydrodipicolinate + NADH + H+ (R04198, EC 1.17.1.8). Catalysed by 4-hydroxy-tetrahydrodipicolinate reductase: Tcur_3321.
2,3,4,5-Tetrahydrodipicolinate <=> (2S,4S)-4-Hydroxy-2,3,4,5-tetrahydrodipicolinate. 2,3,4,5-Tetrahydrodipicolinate + NADP+ + H2O <=> (2S,4S)-4-Hydroxy-2,3,4,5-tetrahydrodipicolinate + NADPH + H+ (R04199, EC 1.17.1.8). Catalysed by 4-hydroxy-tetrahydrodipicolinate reductase: Tcur_3321.
Protoanemonin <=> cis-Acetylacrylate. Protoanemonin + H2O <=> cis-Acetylacrylate (R05510, EC 3.1.1.45). Catalysed by carboxymethylenebutenolidase: Tcur_0468, Tcur_0949.
2,3,4,5-Tetrahydrodipicolinate <=> N-Succinyl-2-L-amino-6-oxoheptanedioate. Succinyl-CoA + 2,3,4,5-Tetrahydrodipicolinate + H2O <=> CoA + N-Succinyl-2-L-amino-6-oxoheptanedioate (R04365, EC 2.3.1.117). Catalysed by 2,3,4,5-tetrahydropyridine-2,6-dicarboxylate N-succinyltransferase: Tcur_1171.
N-Succinyl-LL-2,6-diaminoheptanedioate <=> N-Succinyl-2-L-amino-6-oxoheptanedioate. N-Succinyl-LL-2,6-diaminoheptanedioate + 2-Oxoglutarate <=> N-Succinyl-2-L-amino-6-oxoheptanedioate + L-Glutamate (R04475, EC 2.6.1.17). Catalysed by acetylornithine/N-succinyldiaminopimelate aminotransferase: Tcur_2154; N-succinyldiaminopimelate aminotransferase: Tcur_2956.
cis-4-Carboxymethylenebut-2-en-4-olide <=> 2-Maleylacetate. cis-4-Carboxymethylenebut-2-en-4-olide + H2O <=> 2-Maleylacetate (R03893, EC 3.1.1.45). Catalysed by carboxymethylenebutenolidase: Tcur_0468, Tcur_0949.
3-Sulfocatechol <=> 2-Hydroxymuconate. 3-Sulfocatechol + Oxygen + H2O <=> 2-Hydroxymuconate + Sulfite (R07795, EC 1.13.11.2). Catalysed by catechol 2,3-dioxygenase: Tcur_0529.
Chloroacetaldehyde <=> Chloroacetic acid. Chloroacetaldehyde + NAD+ + H2O <=> Chloroacetic acid + NADH + H+ (R05286, EC 1.2.1.3). Catalysed by aldehyde dehydrogenase (NAD+): Tcur_0851, Tcur_1827, Tcur_2580.
trans-3-Chloro-2-propene-1-ol <=> trans-3-Chloroallyl aldehyde. trans-3-Chloro-2-propene-1-ol + NAD+ <=> trans-3-Chloroallyl aldehyde + NADH + H+ (R05233, EC 1.1.1.1). Catalysed by alcohol dehydrogenase, propanol-preferring: Tcur_2022, Tcur_2810.
trans-3-Chloroallyl aldehyde <=> trans-3-Chloroacrylic acid. trans-3-Chloroallyl aldehyde + H2O <=> trans-3-Chloroacrylic acid + 2 H+ (R05237, EC 1.2.1.3). Catalysed by aldehyde dehydrogenase (NAD+): Tcur_0851, Tcur_1827, Tcur_2580.
cis-3-Chloro-2-propene-1-ol <=> cis-3-Chloroallyl aldehyde. cis-3-Chloro-2-propene-1-ol + NAD+ <=> cis-3-Chloroallyl aldehyde + NADH + H+ (R05234, EC 1.1.1.1). Catalysed by alcohol dehydrogenase, propanol-preferring: Tcur_2022, Tcur_2810.
cis-3-Chloroallyl aldehyde <=> cis-3-Chloroacrylic acid. cis-3-Chloroallyl aldehyde + H2O <=> cis-3-Chloroacrylic acid + 2 H+ (R05238, EC 1.2.1.3). Catalysed by aldehyde dehydrogenase (NAD+): Tcur_0851, Tcur_1827, Tcur_2580.
3-Vinylcatechol <=> 2-Hydroxy-6-oxoocta-2,4,7-trienoate. 3-Vinylcatechol + Oxygen <=> 2-Hydroxy-6-oxoocta-2,4,7-trienoate (R05404, EC 1.13.11.2). Catalysed by catechol 2,3-dioxygenase: Tcur_0529.
Benzoylacetyl-CoA <=> Benzoyl-CoA. Benzoylacetyl-CoA + CoA <=> Benzoyl-CoA + Acetyl-CoA (R05506, EC 2.3.1.16). Catalysed by acetyl-CoA acyltransferase: Tcur_0842, Tcur_3474, Tcur_3495, Tcur_3654, Tcur_1760.
3-(3-Hydroxyphenyl)propanoic acid <=> 3-(2,3-Dihydroxyphenyl)propanoate. 3-(3-Hydroxyphenyl)propanoic acid + Oxygen + NADH + H+ <=> 3-(2,3-Dihydroxyphenyl)propanoate + H2O + NAD+ (R06786, EC 1.14.13.127). Catalysed by 3-(3-hydroxy-phenyl)propionate hydroxylase: Tcur_0725.
Phenylpropanoate <=> cis-3-(Carboxy-ethyl)-3,5-cyclo-hexadiene-1,2-diol. Phenylpropanoate + Oxygen + NADH + H+ <=> cis-3-(Carboxy-ethyl)-3,5-cyclo-hexadiene-1,2-diol + NAD+ (R06782, EC 1.14.12.19). Catalysed by 3-phenylpropionate/trans-cinnamate dioxygenase ferredoxin reductase component: Tcur_3032; 3-phenylpropionate/trans-cinnamate dioxygenase ferredoxin component: Tcur_2226.
2-Hydroxy-6-oxo-octa-2,4-dienoate <=> 2-Hydroxy-2,4-pentadienoate + Propanoate. 2-Hydroxy-6-oxo-octa-2,4-dienoate + H2O <=> 2-Hydroxy-2,4-pentadienoate + Propanoate (R05366, EC 3.7.1.-). Catalysed by 2-hydroxy-6-oxo-octa-2,4-dienoate hydrolase: Tcur_0531.
4-Chlorocatechol <=> 5-Chloro-2-hydroxymuconic semialdehyde. 4-Chlorocatechol + Oxygen <=> 5-Chloro-2-hydroxymuconic semialdehyde (R05406, EC 1.13.11.2). Catalysed by catechol 2,3-dioxygenase: Tcur_0529.
cis-2-Chloro-4-carboxymethylenebut-2-en-1,4-olide <=> 2-Chloromaleylacetate. cis-2-Chloro-4-carboxymethylenebut-2-en-1,4-olide + H2O <=> 2-Chloromaleylacetate (R05511, EC 3.1.1.45). Catalysed by carboxymethylenebutenolidase: Tcur_0468, Tcur_0949.
trans-4-Carboxymethylenebut-2-en-4-olide <=> 2-Maleylacetate. trans-4-Carboxymethylenebut-2-en-4-olide + H2O <=> 2-Maleylacetate (R06838, EC 3.1.1.45). Catalysed by carboxymethylenebutenolidase: Tcur_0468, Tcur_0949.
(4S,7R)-4-Isopropenyl-7-methyl-2-oxo-oxepanone <=> (3S)-6-Hydroxy-3-isopropenyl-heptanoate. (4S,7R)-4-Isopropenyl-7-methyl-2-oxo-oxepanone + H2O <=> (3S)-6-Hydroxy-3-isopropenyl-heptanoate (R06392, EC 3.1.1.83). Catalysed by epsilon-lactone hydrolase: Tcur_1094, Tcur_2742, Tcur_4453.
2,5-Dichloro-carboxymethylenebut-2-en-4-olide <=> 2,5-Dichloro-4-oxohex-2-enedioate. 2,5-Dichloro-carboxymethylenebut-2-en-4-olide + H2O <=> 2,5-Dichloro-4-oxohex-2-enedioate (R06835, EC 3.1.1.45). Catalysed by carboxymethylenebutenolidase: Tcur_0468, Tcur_0949.
1-Hydroxymethylnaphthalene <=> 1-Naphthaldehyde. 1-Hydroxymethylnaphthalene + NAD+ <=> 1-Naphthaldehyde + NADH + H+ (R06917, EC 1.1.1.1). Catalysed by alcohol dehydrogenase, propanol-preferring: Tcur_2022, Tcur_2810.
(2-Naphthyl)methanol <=> 2-Naphthaldehyde. (2-Naphthyl)methanol + NAD+ <=> 2-Naphthaldehyde + NADH + H+ (R06927, EC 1.1.1.1). Catalysed by alcohol dehydrogenase, propanol-preferring: Tcur_2022, Tcur_2810.
2-Phenylacetamide <=> Phenylacetic acid. 2-Phenylacetamide + H2O <=> Phenylacetic acid + Ammonia (R02540, EC 3.5.1.4). Catalysed by amidase: Tcur_0618, Tcur_1346, Tcur_1781, Tcur_3358.
Benzamide <=> Benzoate. Benzamide + H2O <=> Benzoate + Ammonia (R05590, EC 3.5.1.4). Catalysed by amidase: Tcur_0618, Tcur_1346, Tcur_1781, Tcur_3358.
2,4-Diamino-6-nitrotoluene <=> 2,4-Diamino-6-hydroxylaminotoluene (R08034, EC 1.12.99.6). Catalysed by hydrogenase large subunit: Tcur_4594; hydrogenase small subunit: Tcur_4595.
5-Fluoromuconolactone <=> 2-Maleylacetate. 5-Fluoromuconolactone + H2O <=> 2-Maleylacetate + Hydrofluoric acid (R08120, EC 3.1.1.45). Catalysed by carboxymethylenebutenolidase: Tcur_0468, Tcur_0949.
4-Fluoromuconolactone <=> 2-Maleylacetate. 4-Fluoromuconolactone + H2O <=> 2-Maleylacetate + Hydrofluoric acid (R08121, EC 3.1.1.45). Catalysed by carboxymethylenebutenolidase: Tcur_0468, Tcur_0949.
2,3,5-Trichlorodienelactone <=> 2,3,5-Trichloromaleylacetate. 2,3,5-Trichlorodienelactone + H2O <=> 2,3,5-Trichloromaleylacetate (R09136, EC 3.1.1.45). Catalysed by carboxymethylenebutenolidase: Tcur_0468, Tcur_0949.
3-Chloro-2-methyldienelactone <=> 3-Chloro-2-methylmaleylacetate. 3-Chloro-2-methyldienelactone + H2O <=> 3-Chloro-2-methylmaleylacetate (R09220, EC 3.1.1.45). Catalysed by carboxymethylenebutenolidase: Tcur_0468, Tcur_0949.
2-Chloro-5-methyl-cis-dienelactone <=> 2-Chloro-5-methylmaleylacetate. 2-Chloro-5-methyl-cis-dienelactone + H2O <=> 2-Chloro-5-methylmaleylacetate (R09222, EC 3.1.1.45). Catalysed by carboxymethylenebutenolidase: Tcur_0468, Tcur_0949.
5alpha-Androstane-3,17-dione <=> Androstenedione. 5alpha-Androstane-3,17-dione + Acceptor <=> Androstenedione + Reduced acceptor (R01834, EC 1.3.99.5). Catalysed by 3-oxo-5alpha-steroid 4-dehydrogenase: Tcur_3515.
5-Androstene-3,17-dione <=> Androstenedione (R09955, EC 5.3.3.1). Catalysed by steroid Delta-isomerase: Tcur_1249.
Methanesulfonic acid <=> Sulfite. Methanesulfonic acid + Reduced FMN + Oxygen <=> FMN + Sulfite + H2O + Formaldehyde (R10206, EC 1.14.14.34, 1.14.14.5). Catalysed by FMN reductase: Tcur_0471; alkanesulfonate monooxygenase: Tcur_0467, Tcur_1383.
3,24-Dioxocholest-4-en-26-oyl-CoA <=> 3-Oxochol-4-en-24-oyl-CoA. 3,24-Dioxocholest-4-en-26-oyl-CoA + CoA <=> 3-Oxochol-4-en-24-oyl-CoA + Propanoyl-CoA (R13467, EC 2.3.1.16). Catalysed by acetyl-CoA acyltransferase: Tcur_0842, Tcur_3474, Tcur_3495, Tcur_3654, Tcur_1760.
3,22-Dioxochol-4-en-24-oyl-CoA <=> 3-Oxopregnene-20-carboxyl-CoA. 3,22-Dioxochol-4-en-24-oyl-CoA + CoA <=> 3-Oxopregnene-20-carboxyl-CoA + Acetyl-CoA (R13471, EC 2.3.1.16). Catalysed by acetyl-CoA acyltransferase: Tcur_0842, Tcur_3474, Tcur_3495, Tcur_3654, Tcur_1760.
3-Oxo-4,17-pregnadiene-20-carboxyl-CoA <=> 17-Hydroxy-3-oxo-4-pregnene-20-carboxyl-CoA. 3-Oxo-4,17-pregnadiene-20-carboxyl-CoA + H2O <=> 17-Hydroxy-3-oxo-4-pregnene-20-carboxyl-CoA (R13473, EC 4.2.1.-). Catalysed by 3-oxo-4,17-pregnadiene-20-carboxyl-CoA hydratase alpha subunit: Tcur_3482; 3-oxo-4,17-pregnadiene-20-carboxyl-CoA hydratase beta subunit: Tcur_3480.
17-Hydroxy-3-oxo-4-pregnene-20-carboxyl-CoA <=> Androstenedione. 17-Hydroxy-3-oxo-4-pregnene-20-carboxyl-CoA <=> Androstenedione + Propanoyl-CoA (R13474, EC 4.1.3.-). Catalysed by 17-hydroxy-3-oxo-4-pregnene-20-carboxyl-CoA lyase: Tcur_3479.
(2E)-3-[(3aS,4S,5R,7aS)-5-Hydroxy-7a-methyl-1-oxooctahydro-1H-inden-4-yl]prop-2-enoyl-CoA <=> 3-[(3aS,4S,5R,7aS)-5-Hydroxy-7a-methyl-1-oxooctahydro-1H-inden-4-yl]-3-hydroxypropanoyl-CoA. (2E)-3-[(3aS,4S,5R,7aS)-5-Hydroxy-7a-methyl-1-oxooctahydro-1H-inden-4-yl]prop-2-enoyl-CoA + H2O <=> 3-[(3aS,4S,5R,7aS)-5-Hydroxy-7a-methyl-1-oxooctahydro-1H-inden-4-yl]-3-hydroxypropanoyl-CoA (R13477, EC 4.2.1.-). Catalysed by enoyl-CoA hydratase: Tcur_1474.
3-[(3aS,4S,5R,7aS)-5-Hydroxy-7a-methyl-1-oxooctahydro-1H-inden-4-yl]-3-oxopropanoyl-CoA <=> (3aS,4S,5R,7aS)-5-Hydroxy-7a-methyl-1-oxooctahydro-1H-indene-4-carboxyl-CoA + Acetyl-CoA. 3-[(3aS,4S,5R,7aS)-5-Hydroxy-7a-methyl-1-oxooctahydro-1H-inden-4-yl]-3-oxopropanoyl-CoA + CoA <=> (3aS,4S,5R,7aS)-5-Hydroxy-7a-methyl-1-oxooctahydro-1H-indene-4-carboxyl-CoA + Acetyl-CoA (R13479, EC 2.3.1.16). Catalysed by acetyl-CoA acyltransferase: Tcur_0842, Tcur_3474, Tcur_3495, Tcur_3654, Tcur_1760.
(3aS,4S,5R,7aS)-5-Hydroxy-7a-methyl-1-oxooctahydro-1H-indene-4-carboxyl-CoA <=> (7aS)-7a-Methyl-1,5-dioxo-2,3,5,6,7,7a-hexahydro-1H-indene-4-carboxyl-CoA (R13480). Catalysed by hydroxylacyl dehydrogenase: Tcur_4615; acyl-CoA dehydrogenase: Tcur_4621.
(3R)-2-(2-carboxyethyl)-3-methyl-6-oxocyclohex-1-ene-1-carboxyl-CoA <=> 9-Carboxy-6-methyl-3,7-dioxononanoyl-CoA. (3R)-2-(2-carboxyethyl)-3-methyl-6-oxocyclohex-1-ene-1-carboxyl-CoA + H2O <=> 9-Carboxy-6-methyl-3,7-dioxononanoyl-CoA (R13482, EC 4.1.-.-). Catalysed by COCHEA-CoA hydrolase alpha subunit: Tcur_4619; COCHEA-CoA hydrolase beta subunit: Tcur_4620.
9-Carboxy-6-methyl-3,7-dioxononanoyl-CoA <=> 7-Carboxy-4-methyl-5-oxoheptanoyl-CoA. 9-Carboxy-6-methyl-3,7-dioxononanoyl-CoA + CoA <=> 7-Carboxy-4-methyl-5-oxoheptanoyl-CoA + Acetyl-CoA (R13483, EC 2.3.1.16). Catalysed by acetyl-CoA acyltransferase: Tcur_0842, Tcur_3474, Tcur_3495, Tcur_3654, Tcur_1760.

Other genes on the map
Tcur_1859: alpha-methylacyl-CoA racemase [K01796; EC 5.1.99.4]
Tcur_3644: acyl-CoA dehydrogenase domain protein [K22821; EC 1.3.99.-]
Tcur_3643: acyl-CoA dehydrogenase domain protein [K22822; EC 1.3.99.-]
Tcur_3473: 3-hydroxyl acyl-CoA dehydrogenase [K28225; EC 1.1.-.-]
Tcur_4618: HIEC-CoA hydrolase [K28227; EC 4.1.-.-]
Tcur_4613: acyl-CoA dehydrogenase [K28230; EC 1.3.99.-]
Tcur_4614: enoyl-CoA hydratase [K28232; EC 4.2.1.-]

Modules complete in this genome
Pentose phosphate pathway (Pentose phosphate cycle) (M00004)
Pentose phosphate pathway, oxidative phase, glucose-6P => ribulose-5P (M00006)
Pentose phosphate pathway, non-oxidative phase, fructose-6P => ribose-5P (M00007)
Entner-Doudoroff pathway, glucose-6P => glyceraldehyde-3P + pyruvate (M00008)
Catechol meta-cleavage, catechol => acetyl-CoA / 4-methylcatechol => propanoyl-CoA (M00569)
Phosphate acetyltransferase-acetate kinase pathway, acetyl-CoA => acetate (M00579)
CAM (Crassulacean acid metabolism), dark (M00168)
Reductive pentose phosphate cycle (Calvin cycle) (M00165)
